Starch and sucrose metabolism in Staphylococcus aureus subsp aureus EMRSA16
Subsystem of AGORA2 Staphylococcus aureus subsp aureus EMRSA16, a genome-scale metabolic model of Staphylococcus aureus subsp aureus EMRSA16, version 2.01. It holds 5 reactions and 4 genes.

- H2O + Sucrose 6-phosphate -> D-Fructose + D-Glucose 6-phosphate in the cytosol. beta-fructofuranosidase (EC 3.2.1.26), no gene assigned.
- H2O + Maltose -> 2 D-glucose in the cytosol. Alpha-Glucosidase (EC 3.2.1.20), encoded by SIAG_RS12355.
- H2O + Maltose 6-phosphate -> D-Glucose 6-phosphate + D-glucose in the cytosol. maltose-6-phosphate hydrolase (EC 3.2.1.122), no gene assigned.
- Acetyl-CoA + Maltose <-> Acetyl-maltose + CoA in the cytosol. maltose O-acetyltransferase (EC 2.3.1.79), encoded by SIAG_RS17600 or SIAG_RS05695.
- H2O + alpha,alpha-Trehalose 6-phosphate -> D-Glucose 6-phosphate + D-glucose in the cytosol. trehalose-6-phosphate hydrolase (EC 3.2.1.93), encoded by SIAG_RS07155.